TCA cycle IV (2-oxoglutarate decarboxylase) in Phenylobacterium zucineum
Subsystem of Phenylobacterium-zucineum (paromita98/RECONSTRUCTION-OF-GENOME-SCALE-METABOLIC-MODEL), a genome-scale metabolic model of Phenylobacterium zucineum. It holds 27 reactions and 11 genes.

1. (S)-malate:NAD+ oxidoreductase (rxn00248_c0), EC 1.1.1.37
   NAD + L-Malate <=> H+ + NADH + Oxaloacetate  (cytosol)
   Genes: NC_011144_1_141459_142436

2. acetyl-CoA:oxaloacetate C-acetyltransferase (thioester-hydrolysing) (rxn00256_c0), EC 2.3.3.3, 2.3.3.16, 2.3.3.1, 4.1.3.7
   H2O + Acetyl-CoA + Oxaloacetate => H+ + CoA + Citrate  (cytosol)

3. citrate hydroxymutase (rxn00973_c0), EC 4.2.1.3, 4.2.1.4
   Citrate <=> Isocitrate  (cytosol)

4. Isocitrate:NADP+ oxidoreductase (decarboxylating) (rxn00198_c0), EC 1.1.1.42
   NADP + Isocitrate => CO2 + 2-Oxoglutarate + NADPH  (cytosol)
   Genes: NC_011144_1_1098777_1097584

5. 2-Oxoglutarate carboxy-lyase (rxn00203_c0), EC 4.1.1.71
   H+ + 2-Oxoglutarate => CO2 + 4-Oxobutanoate  (cytosol)
   Genes: NC_011144_1_967268_965556

6. Succinate-semialdehyde:NADP+ oxidoreductase (rxn00509_c0), EC 1.2.1.79
   H2O + NADP + 4-Oxobutanoate => 2 H+ + NADPH + Succinate  (cytosol)
   Genes: NC_011144_1_1842022_1843398 or NC_011144_1_2233759_2232326 or NC_011144_1_2827533_2826115 or NC_011144_1_3263062_3261716

7. fumarate reductase complex (i.e. FRD, involved in anaerobic respiration, repressed in aerobic respiration) (rxn09272_c0), EC 1.3.5.1
   Succinate + Ubiquinone-8 => Fumarate + Ubiquinol-8  (cytosol)
   Genes: NC_011144_1_209080_210864 or NC_011144_1_210980_211666

8. (S)-malate hydro-lyase (fumarate-forming) (rxn00799_c0), EC 4.2.1.2
   L-Malate <=> H2O + Fumarate  (cytosol)
   Genes: NC_011143_1_83157_81904 or NC_011144_1_864980_863595

9. fumarate reductase (rxn08527_c0), EC 1.3.5.1
   Fumarate + Menaquinol 8 => Succinate + Menaquinone 8  (cytosol)
   Genes: NC_011144_1_209080_210864 or NC_011144_1_210980_211666

10. Succinic dehydrogenase (rxn09417_c0), EC 1.3.5.1
   Succinate + Ubiquinone-6 => Fumarate + Ubiquinol-6  (cytosol)
   Genes: NC_011144_1_209080_210864 or NC_011144_1_210980_211666

11. fumarate reductase (rxn08528_c0), EC 1.3.5.1
   Fumarate + 2-Demethylmenaquinol 8 => Succinate + 2-Demethylmenaquinone 8  (cytosol)
   Genes: NC_011144_1_209080_210864 or NC_011144_1_210980_211666

12. succinate dehydrogenase (menaquinol 7:0 proton) (rxn13706_c0), EC 1.3.5.1
   Fumarate [cytosol] + mql7 [extracellular space] <=> Succinate [cytosol] + Menaquinone 7 [extracellular space]
   Genes: NC_011144_1_209080_210864 or NC_011144_1_210980_211666

13. succinate dehydrogenase (methylmenaquinol 7: 0proton) (rxn13707_c0), EC 1.3.5.1
   Fumarate [cytosol] + methymenaquinol 7 [extracellular space] => Succinate [cytosol] + methylmenaquinone 7 [extracellular space]
   Genes: NC_011144_1_209080_210864 or NC_011144_1_210980_211666

14. menaquinone biosynthesis protein-related (rxn04675_c0), EC 4.1.1.71
   H+ + 2-Oxoglutarate + Isochorismate => CO2 + Pyruvate + SHCHC  (cytosol)
   Genes: NC_011144_1_967268_965556

15. Isocitrate:NADP+ oxidoreductase (decarboxylating) (rxn01387_c0), EC 1.1.1.42
   NADP + Isocitrate <=> H+ + NADPH + Oxalosuccinate  (cytosol)
   Genes: NC_011144_1_1098777_1097584

16. oxalosuccinate carboxy-lyase (2-oxoglutarate-forming) (rxn00199_c0), EC 1.1.1.42
   H+ + Oxalosuccinate => CO2 + 2-Oxoglutarate  (cytosol)
   Genes: NC_011144_1_1098777_1097584

17. Isocitrate:NADP+ oxidoreductase (rxn15278_c0), EC 1.1.1.42
   NADP + D-threo-Isocitric acid <=> H+ + NADPH + Oxalosuccinate  (cytosol)
   Genes: NC_011144_1_1098777_1097584

18. Isocitrate:NADP+ oxidoreductase (rxn15279_c0), EC 1.1.1.42
   NADP + D-erythro-Isocitric acid <=> H+ + NADPH + Oxalosuccinate  (cytosol)
   Genes: NC_011144_1_1098777_1097584

19. isocitrate hydro-lyase (cis-aconitate-forming) (rxn01388_c0), EC 4.2.1.3, 4.2.1.4
   Isocitrate <=> H2O + cis-Aconitate  (cytosol)

20. citrate hydro-lyase (cis-aconitate-forming) (rxn00974_c0), EC 4.2.1.3, 4.2.1.4
   Citrate <=> H2O + cis-Aconitate  (cytosol)

21. isocitrate hydro-lyase (cis-aconitate-forming) (rxn15280_c0), EC 4.2.1.3, 4.2.1.4
   D-threo-Isocitric acid <=> H2O + cis-Aconitate  (cytosol)

22. isocitrate hydro-lyase (cis-aconitate-forming) (rxn15281_c0), EC 4.2.1.3, 4.2.1.4
   D-erythro-Isocitric acid <=> H2O + cis-Aconitate  (cytosol)

23. citrate hydroxymutase (rxn15171_c0), EC 4.2.1.3, 4.2.1.4
   Citrate <=> D-threo-Isocitric acid  (cytosol)

24. Isocitrate:NADP+ oxidoreductase (decarboxylating) (rxn15022_c0), EC 1.1.1.42
   NADP + D-threo-Isocitric acid => CO2 + 2-Oxoglutarate + NADPH  (cytosol)
   Genes: NC_011144_1_1098777_1097584

25. citrate hydroxymutase (rxn15172_c0), EC 4.2.1.3, 4.2.1.4
   Citrate <=> D-erythro-Isocitric acid  (cytosol)

26. Isocitrate:NADP+ oxidoreductase (decarboxylating) (rxn15023_c0), EC 1.1.1.42
   NADP + D-erythro-Isocitric acid => CO2 + 2-Oxoglutarate + NADPH  (cytosol)
   Genes: NC_011144_1_1098777_1097584

27. alpha-ketoglutarate decarboxylase (rxn00442_c0), EC 4.1.1.71
   CO2 + Succinatesemialdehyde-thiamindiphosphateanion => H+ + TPP + 2-Oxoglutarate  (cytosol)
   Genes: NC_011144_1_967268_965556

Genes: NC_011144_1_1098777_1097584, NC_011144_1_967268_965556, NC_011144_1_141459_142436, NC_011144_1_1842022_1843398, NC_011144_1_2233759_2232326, NC_011144_1_2827533_2826115, NC_011144_1_3263062_3261716, NC_011143_1_83157_81904, NC_011144_1_864980_863595, NC_011144_1_209080_210864, NC_011144_1_210980_211666